24_shewanella_putrefaciens_gca_900636665 (hariszaf/metabolic_toy_model): Folate biosynthesis
Organism: an organism or community that the file does not name
16 reactions and 19 genes.
The model file names no subsystems; reactions are grouped by the subsystem or pathway that their identifiers have in BiGG, VMH, KEGG or MetaCyc, so a group may be only a fragment of its pathway.

reaction | equation | compartment | EC | gene rule | PMID
5,6,7,8-tetrahydrobiopterin:NAD+ oxidoreductase | NADH + H+ + Dihydrobiopterin ⇌ NAD + Tetrahydrobiopterin | cytosol | 1.5.1.34, 1.6.99.7 | ENSB:yIlyjfTF50szfX2 | -
5,6,7,8-tetrahydrobiopterin:NADP+ oxidoreductase | NADPH + H+ + Dihydrobiopterin ⇌ NADP + Tetrahydrobiopterin | cytosol | 1.5.1.34 | ENSB:yIlyjfTF50szfX2 | -
chorismate:L-glutamine aminotransferase | L-Glutamine + Chorismate ⇌ L-Glutamate + ADC | cytosol | 2.6.1.85 | ENSB:UTgDglX4dE8U9hx or ENSB:3CShV-LPVAPgfjC | -
7,8-dihydropteroate:L-glutamate ligase (ADP-forming) | ATP + L-Glutamate + Dihydropteroate → ADP + Phosphate + H+ + Dihydrofolate | cytosol | 6.3.2.12, 6.3.2.17 | ENSB:g2FJbEak-6NQdzn and ENSB:g2FJbEak-6NQdzn | -
Tetrahydrofolate:L-glutamate gamma-ligase (ADP-forming) | ATP + L-Glutamate + Tetrahydrofolate → ADP + Phosphate + H+ + THF-L-glutamate | cytosol | 6.3.2.17 | ENSB:g2FJbEak-6NQdzn | -
4-amino-4-deoxychorismate pyruvate-lyase | ADC → Pyruvate + H+ + ABEE | cytosol | 4.1.3.38 | ENSB:pNQ-mLdYOLRaDGB or ENSB:gFtbwtIHNcSQogF | -
2-amino-4-hydroxy-6-hydroxymethyl-7,8-dihydropteridine-diphosphate:4-aminobenzoate 2-amino-4-hydroxydihydropteridine-6-methenyltransferase | ABEE + 2-Amino-4-hydroxy-6-hydroxymethyl-7-8-dihydropteridinediphosphate → PPi + H+ + Dihydropteroate | cytosol | 2.5.1.15 | ENSB:sCxPMppgHaOtKZB or ENSB:etV6IYgYrFL1BEf or ENSB:-3pINkwUgSKUuNO or ENSB:IwIfjwH_gczrAg8 | -
2-amino-4-hydroxy-6-hydroxymethyl-7,8-dihydropteridine:4-aminobenzoate 2-amino-4-hydroxydihydropteridine-6-methenyltransferase | ABEE + 6-hydroxymethyl dihydropterin ⇌ H2O + Dihydropteroate | cytosol | 2.5.1.15 | ENSB:sCxPMppgHaOtKZB or ENSB:etV6IYgYrFL1BEf or ENSB:-3pINkwUgSKUuNO or ENSB:IwIfjwH_gczrAg8 | -
GTP 8,9-hydrolase | H2O + GTP → Formamidopyrimidine nucleoside triphosphate | cytosol | 3.5.4.16 | ENSB:YI1Q5DIhCTXdIUQ | -
formamidopyrimidine nucleoside triphosphate amidohydrolase | H2O + Formamidopyrimidine nucleoside triphosphate ⇌ Formate + H+ + 2,5-Diaminopyrimidine nucleoside triphosphate | cytosol | 3.5.4.16 | ENSB:YI1Q5DIhCTXdIUQ | -
2,5-Diaminopyrimidine nucleoside triphosphate mutase | 2,5-Diaminopyrimidine nucleoside triphosphate ⇌ 2,5-Diamino-6-(5'-triphosphoryl-3',4'-trihydroxy-2'-oxopentyl)- amino-4-oxopyrimidine | cytosol | 3.5.4.16 | ENSB:YI1Q5DIhCTXdIUQ | -
2-Amino-4-hydroxy-6-(erythro-1,2,3-trihydroxypropyl) dihydropteridine triphosphate hydrolase | 2,5-Diamino-6-(5'-triphosphoryl-3',4'-trihydroxy-2'-oxopentyl)- amino-4-oxopyrimidine → H2O + 7,8-Dihydroneopterin 3'-triphosphate | cytosol | 3.5.4.16 | ENSB:YI1Q5DIhCTXdIUQ or ENSB:LKV0s9Pyfg49es9 | -
2-Amino-4-hydroxy-6-(erythro-1,2,3-trihydroxypropyl) dihydropteridine triphosphate phosphohydrolase (alkaline optimum) | 3 H2O + 7,8-Dihydroneopterin 3'-triphosphate → 3 Phosphate + 3 H+ + Dihydroneopterin | cytosol | 3.1.3.1 | ENSB:tsG1FYaJL0Lu7xz or ENSB:CJFoX0E_KzSMXZl or ENSB:-8KN6aP1Ug4FwXR or ENSB:mqY3xKfDGus4M8C or ENSB:WJSFCwCqIMESfoM | -
2-amino-4-hydroxy-6-(D-erythro-1,2,3-trihydroxypropyl)-7,8-dihydropteridine glycolaldehyde-lyase | Dihydroneopterin ⇌ Glycolaldehyde + 6-hydroxymethyl dihydropterin | cytosol | 4.1.2.25 | ENSB:6Y8xvaEJajkOTrZ | -
ATP:2-amino-4-hydroxy-6-hydroxymethyl-7,8-dihydropteridine 6'-pyrophosphotransferase | ATP + 6-hydroxymethyl dihydropterin → AMP + H+ + 2-Amino-4-hydroxy-6-hydroxymethyl-7-8-dihydropteridinediphosphate | cytosol | 2.7.6.3 | ENSB:sCxPMppgHaOtKZB or ENSB:etV6IYgYrFL1BEf | -
7-aminomethyl-7-carbaguanine:NADP+ oxidoreductase | 2 NADP + Base Q ⇌ 2 NADPH + 3 H+ + 7-Cyano-7-deazaguanine | cytosol | 1.7.1.13 | ENSB:2slHI-CwOaQw4qX | -

Genes: ENSB:sCxPMppgHaOtKZB, ENSB:etV6IYgYrFL1BEf, ENSB:-3pINkwUgSKUuNO, ENSB:IwIfjwH_gczrAg8, ENSB:6Y8xvaEJajkOTrZ, ENSB:YI1Q5DIhCTXdIUQ, ENSB:LKV0s9Pyfg49es9, ENSB:tsG1FYaJL0Lu7xz, ENSB:CJFoX0E_KzSMXZl, ENSB:-8KN6aP1Ug4FwXR, ENSB:mqY3xKfDGus4M8C, ENSB:WJSFCwCqIMESfoM, ENSB:yIlyjfTF50szfX2, ENSB:pNQ-mLdYOLRaDGB, ENSB:gFtbwtIHNcSQogF, ENSB:UTgDglX4dE8U9hx, ENSB:3CShV-LPVAPgfjC, ENSB:g2FJbEak-6NQdzn, ENSB:2slHI-CwOaQw4qX